SRR9220645.asm1 (Gibbons-Lab/2021_microbiome_course_data): Amino Acid Metabolism
Organism: an organism or community that the file does not name
51 reactions and 21 genes.
The model file names no subsystems; reactions are grouped by the subsystem or pathway that their identifiers have in BiGG, VMH, KEGG or MetaCyc, so a group may be only a fragment of its pathway.

1. 2 hydroxy 3 methylbutanoate dehydrogenase
   3-Methyl-2-oxobutanoate + H+ + NADH <=> 2 hydroxy 3 methyl butanoate + NAD+  (cytosol)
   Genes: k141_211_22

2. 2 hydroxy 3 methylpentanoate dehydrogenase
   (S)-3-Methyl-2-oxopentanoate + H+ + NADH <=> 2 hydroxy 3 methyl pentanoate + NAD+  (cytosol)
   Genes: k141_211_22

3. 2 methylbutanal dehydrogenase acid forming
   2 methylbutyraldehyde + H2O + NAD+ <=> 2 methyl butanoic acid + 2 H+ + NADH  (cytosol)

4. Acetolactate synthase, EC 2.2.1.6
   (S)-2-Acetolactate + Thiamine diphosphate <=> Hydroxy ethyl Thiamin diphosphate + Pyruvate  (cytosol)
   Genes: k141_15_8

5. O3-Acetyl-L-serine acetate-lyase (adding hydrogen sulfide)
   O-Acetyl-L-serine + Reduced thioredoxin + Thiosulfate => Acetate + L-Cysteine + Sulfite + Oxidized thioredoxin + H+  (cytosol)
   Genes: k141_29_49

6. Aspartate transaminase
   2-Oxoglutarate + L-Cysteine => L-Glutamate + Mercaptopyruvate  (cytosol)
   Genes: k141_18_29

7. Aminopeptidase
   Ala L glu L + H2O <=> L-Alanine + L-Glutamate  (cytosol)
   Genes: k141_206_30

8. Aminopeptidase
   Ala-Gln + H2O <=> L-Alanine + L-Glutamine  (cytosol)
   Genes: k141_206_30

9. Aminopeptidase
   Ala L asp L + H2O <=> L-Alanine + L-Aspartate  (cytosol)
   Genes: k141_206_30

10. Aminopeptidase
   H2O + H+ + Met L ala L C8H16N2O3S <=> L-Alanine + L-Methionine  (cytosol)
   Genes: k141_206_30

11. Aminopeptidase
   Ala-L-Thr-L + H2O <=> L-Alanine + L-Threonine  (cytosol)
   Genes: k141_206_30

12. Aminopeptidase
   L-alanylglycine + H2O <=> L-Alanine + Glycine  (cytosol)
   Genes: k141_206_30

13. Aminopeptidase
   Ala-Leu + H2O <=> L-Alanine + L-Leucine  (cytosol)
   Genes: k141_206_30

14. Aminopeptidase
   Ala-His + H2O <=> L-Alanine + L-Histidine  (cytosol)
   Genes: k141_206_30

15. Gly-Leu aminopeptidase
   Gly-Leu + H2O <=> Glycine + L-Leucine + H+  (cytosol)
   Genes: k141_206_30

16. Aminopeptidase
   Gly asn L + H2O <=> L-Asparagine + Glycine  (cytosol)
   Genes: k141_206_30

17. Aminopeptidase
   Gly asp L + H2O <=> L-Aspartate + Glycine  (cytosol)
   Genes: k141_206_30

18. Argininosuccinate synthase, reversible
   L-Aspartate + ATP + L-Citrulline => AMP + N(omega)-(L-Arginino)succinate + Diphosphate + H+  (cytosol)
   Genes: k141_173_3

19. L-Aspartate 2-oxoglutarate aminotransferase
   L-Arogenate + Oxaloacetate <=> L-Aspartate + Prephenate + H+  (cytosol)

20. Aminopeptidase
   Gly-Gln + H2O <=> L-Glutamine + Glycine  (cytosol)
   Genes: k141_206_30

21. Carbamoyl-phosphate synthase (glutamine-hydrolysing)
   2 ATP + L-Glutamine + H2O + Bicarbonate => 2 ADP + Carbamoyl phosphate + L-Glutamate + 2 H+ + Phosphate  (cytosol)
   Genes: k141_29_8 and k141_29_9

22. Ornithine carbamoyltransferase
   Carbamoyl phosphate + Ornithine <=> L-Citrulline + H+ + Phosphate  (cytosol)
   Genes: k141_99_36

23. Aminopeptidase
   Gly glu L + H2O <=> L-Glutamate + Glycine  (cytosol)
   Genes: k141_206_30

24. Ornithine transacetylase, EC 2.3.1.35
   N2-Acetyl-L-ornithine + L-Glutamate <=> N-Acetyl-L-glutamate + Ornithine  (cytosol)

25. Aminopeptidase
   Gly-Met + H2O <=> Glycine + L-Methionine  (cytosol)
   Genes: k141_206_30

26. Gly-Cys aminopeptidase
   Gly-Cys + H2O <=> L-Cysteine + Glycine + H+  (cytosol)
   Genes: k141_206_30

27. Gly-Phe aminopeptidase
   Gly-Phe + H2O <=> Glycine + L-Phenylalanine + H+  (cytosol)
   Genes: k141_206_30

28. Gly-Try aminopeptidase
   Gly-Tyr + H2O <=> Glycine + L-Tyrosine + H+  (cytosol)
   Genes: k141_206_30

29. Phospho-threonine phosphatase
   H2O + L-Threonine O-3-phosphate <=> Phosphate + L-Threonine  (cytosol)
   Genes: k141_61_34

30. Aminopeptidase
   Gly pro L C7H12N2O3 + H2O => Glycine + H+ + L-Proline  (cytosol)
   Genes: k141_206_30

31. Aminopeptidase
   H2O + Proline-histidine-glutamine tripeptide => L-Glutamate + L-Histidine + L-Proline  (cytosol)
   Genes: k141_206_30

32. Aminopeptidase
   H2O + Lysine-glutamine-glycine tripeptide => L-Glutamate + Glycine + L-Lysine  (cytosol)
   Genes: k141_206_30

33. Aminopeptidase
   Glycine-glycine-glutamine tripeptide + H2O => L-Glutamine + 2 Glycine  (cytosol)
   Genes: k141_206_30

34. Aminopeptidase
   H2O + Serine-glutamine-glycine tripeptide => L-Glutamate + Glycine + L-Serine  (cytosol)
   Genes: k141_206_30

35. Aspartate-semialdehyde dehydrogenase
   4-Phospho-L-aspartate + NADPH + H+ <=> L-Aspartate 4-semialdehyde + NADP+ + Phosphate  (cytosol)
   Genes: k141_219_6

36. Cystathionine gamma-lyase
   O-Acetyl-L-serine + L-Homocysteine => Acetate + L-Cystathionine + H+  (cytosol)
   Genes: k141_165_3 and k141_165_4

37. 3-deoxy-D-arabino-heptulosonate 7-phosphate synthetase
   D-Erythrose 4-phosphate + H2O + Phosphoenolpyruvate => 2-Dehydro-3-deoxy-D-arabino-heptonate 7-phosphate + Phosphate  (cytosol)
   Genes: k141_219_22

38. 3-dehydroquinate synthase
   2-Dehydro-3-deoxy-D-arabino-heptonate 7-phosphate => 3-Dehydroquinate + Phosphate  (cytosol)
   Genes: k141_219_23

39. 2 oxobutanoyl coa phosphotransacetylation
   2-Methylbutanoyl-CoA + Phosphate => 2 methylbutanoyl p + CoA  (cytosol)
   Genes: k141_117_7

40. 2 methylbutanoyl p acyl kinase
   2 methylbutanoyl p + ADP => 2 methyl butanoic acid + ATP  (cytosol)
   Genes: k141_185_19

41. Isovaleryl coa phosphotransacetylation
   Isovaleryl-CoA + Phosphate => CoA + Isovaleryl phosphate  (cytosol)
   Genes: k141_117_7

42. Isovaleryl p acyl kinase
   ADP + Isovaleryl phosphate => 3 methylbutanoic acid + ATP  (cytosol)
   Genes: k141_185_19

43. Isobutyryl phosphotransacetylase
   Isobutyryl-CoA + Phosphate => CoA + Isobutyryl phosphate  (cytosol)
   Genes: k141_117_7

44. Isobutyryl p acyl kinase
   ADP + Isobutyryl phosphate => 2 methylpropanoic acid + ATP  (cytosol)
   Genes: k141_185_19

45. 2 methylpropanoic acid transport H symport
   2 methylpropanoic acid [cytosol] + H+ [cytosol] <=> 2 methylpropanoic acid [extracellular space] + H+ [extracellular space]

46. Shikimate kinase
   ATP + Shikimate => ADP + Shikimate 5-phosphate + H+  (cytosol)
   Genes: k141_219_27

47. 3-phosphoshikimate 1-carboxyvinyltransferase
   Phosphoenolpyruvate + Shikimate 5-phosphate <=> 5-O-(1-Carboxyvinyl)-3-phosphoshikimate + Phosphate  (cytosol)
   Genes: k141_219_26

48. Chorismate synthase
   5-O-(1-Carboxyvinyl)-3-phosphoshikimate => Chorismate + Phosphate  (cytosol)
   Genes: k141_219_24

49. Threonine synthase
   H2O + O-Phospho-L-homoserine => Phosphate + L-Threonine  (cytosol)
   Genes: k141_155_18

50. 3-isopropylmalate dehydrogenase
   3-Carboxy-2-hydroxy-4-methylpentanoate + NAD+ => (2S)-2-isopropyl-3-oxosuccinate + H+ + NADH  (cytosol)

51. (2S)-2-isopropyl-3-oxosuccinate decarboxylation (spontaneous)
   (2S)-2-isopropyl-3-oxosuccinate + H+ => 4-Methyl-2-oxopentanoate + CO2  (cytosol)